AGORA2 Staphylococcus aureus subsp aureus IS 250: Butanoate metabolism
Organism: Staphylococcus aureus subsp aureus IS 250
5 reactions and 8 genes.

- (S)-2-Acetolactate + proton => (R)-Acetoin + Carbon dioxide in the cytosol. acetolactate decarboxylase (EC 4.1.1.5), encoded by IS250_RS05945.
- (R)-Acetoin + Coenzyme A + Nicotinamide adenine dinucleotide <=> Acetaldehyde + Acetyl-CoA + proton + Nicotinamide adenine dinucleotide - reduced in the cytosol. acetoin dehydrogenase complex (EC 2.3.1.190), encoded by IS250_RS06580 and IS250_RS06575 and IS250_RS06585 and IS250_RS06570.
- R R 2 3 Butanediol + Nicotinamide adenine dinucleotide <=> (R)-Acetoin + proton + Nicotinamide adenine dinucleotide - reduced in the cytosol. R R butanediol dehydrogenase (EC 1.1.1.4), encoded by IS250_RS01945.
- crotonoyl-CoA(4-) + proton + Nicotinamide adenine dinucleotide - reduced <=> Butanoyl-CoA + Nicotinamide adenine dinucleotide in the cytosol. acyl-CoA dehydrogenase (butanoyl-CoA) (EC 1.3.8.1), encoded by IS250_RS00075.
- (S,S)-2,3-Butanediol + Nicotinamide adenine dinucleotide <=> (S)-Acetoin + proton + Nicotinamide adenine dinucleotide - reduced in the cytosol. (S,S)-Butane-2,3-diol:NAD+ oxidoreductase (EC 1.1.1.76), encoded by IS250_RS06345.